Glycine, serine and threonine metabolism in Bifidobacterium longum NCC2705
Subsystem of Bifidobacterium_longum_NCC2705_SEED_model (dengxiao01/model_contorl), a genome-scale metabolic model of Bifidobacterium longum NCC2705. It holds 5 reactions and 6 genes.
The model file names no subsystems; reactions are grouped by the subsystem or pathway that their identifiers have in BiGG, VMH, KEGG or MetaCyc, so a group may be only a fragment of its pathway.

- (6S)-5,6,7,8-tetrahydrofolate + S Aminomethyldihydrolipoylprotein -> (6R)-5,10-methylene-5,6,7,8-tetrahydrofolate + NH4(+) + Dihydrolipolprotein in the cytoplasm. mnxr144590c3 (EC 2.1.2.10), encoded by peg.1159.
- NADH + Lipoylprotein <-> Dihydrolipolprotein + NAD(+) in the cytoplasm. mnxr144969c3 (EC 1.8.1.4), encoded by peg.1013 or peg.1159.
- O-phospho-L-serine + H2O -> L-serine + phosphate in the cytoplasm. mnxr162386c3 (EC 3.1.3.2, 3.1.3.29, 3.1.3.3), encoded by peg.1706.
- (1S,2R)-1-C-(indol-3-yl)glycerol 3-phosphate + L-serine <-> D-glyceraldehyde 3-phosphate + L-tryptophan + H2O in the cytoplasm. mnxr146414c3 (EC 4.2.1.20), encoded by peg.703 and peg.704.
- O-phospho-L-serine + 2-oxoglutarate <-> 3-phosphooxypyruvate + L-glutamate in the cytoplasm. mnxr162393c3 (EC 2.6.1.52), encoded by peg.1577.

Genes: peg.1159, peg.1013, peg.703, peg.704, peg.1706, peg.1577